585530.3 (emmamglass/ProbioticsAndWomensHealth): Methane metabolism
Organism: Brevibacterium mcbrellneri ATCC 49030
7 reactions and 8 genes.
The model file names no subsystems; reactions are grouped by the subsystem or pathway that their identifiers have in BiGG, VMH, KEGG or MetaCyc, so a group may be only a fragment of its pathway.
Identifiers like pacd:EGX94_04900 are KEGG genes, often of other species, which seem to stand in for this genome's matching genes.

reaction | equation | compartment | EC | gene rule | PMID
Fructose-Bisphosphate Aldolase, Putative | Glyceraldehyde3-phosphate + Glycerone-phosphate ⇌ D-fructose-1,6-bisphosphate | cytosol | 4.1.2.13 | pacd:EGX94_04900 | -
Fructose-1,6-Bisphosphatase, Putative / D-Fructose-1,6-Bisphosphate 1-Phosphohydrolase, Putative / Fbpase, Putative | H2O + D-fructose-1,6-bisphosphate ⇌ Phosphate + D-fructose-6-phosphate | cytosol | 3.1.3.11 | bri:FDF13_08430 | -
Phosphofructokinase | ATP + D-fructose-6-phosphate ⇌ ADP + H+ + D-fructose-1,6-bisphosphate | cytosol | 2.7.1.11 | bri:FDF13_00490 | -
Methylamine:L-glutamate N-methyltransferase | Methanamine + L-Glutamate ⇌ N-Methyl-L-glutamate + NH3 | cytosol | 2.1.1.21 | ttc:FOKN1_0114 | -
5,10-methylenetetrahydromethanopterin:glycine hydroxymethyltransferase | H4MPT + L-Serine ⇌ 5,10-Methylenetetrahydromethanopterin + H2O + Glycine | cytosol | 2.1.2.-, 2.1.2.1 | rgl:CS053_14505 or aji:C0Z10_10315 or blut:EW640_14580 | -
L-glutamate:coenzyme F420-0 ligase (GDP-forming) | 10-[(2S,3S,4R)-5-{[(1S)-1-carboxylatoethyl phosphonato]oxy}-2,3,4-trihydroxypentyl]-8-hydroxy- 2,4-dioxo-2H,3H,4H,10H-pyrimido[4,5-b]quinolin-3-ide + L-Glutamate + GTP → Coenzyme F420-1 + Phosphate + GDP + H+ | cytosol | 6.3.2.31 | blut:EW640_05895 | -
L-glutamate:coenzyme F420-1 ligase (GDP-forming) | Coenzyme F420-1 + L-Glutamate + GTP → Coenzyme F420 + Phosphate + GDP + H+ | cytosol | 6.3.2.34 | blut:EW640_05895 | -

Genes: pacd:EGX94_04900, ttc:FOKN1_0114, rgl:CS053_14505, aji:C0Z10_10315, blut:EW640_14580, blut:EW640_05895, bri:FDF13_08430, bri:FDF13_00490